Aminoacyl-tRNA biosynthesis in Deinococcus maricopensis (strain DSM 21211 / LMG 22137 / NRRL B-23946 / LB-34)
Subsystem of Path2Models BMID000000141896, a genome-scale metabolic model of Deinococcus maricopensis (strain DSM 21211 / LMG 22137 / NRRL B-23946 / LB-34). It holds 26 reactions and 58 genes.
The model assigns no subsystems; reactions are grouped by the KEGG pathway of their KEGG reaction, so a group may be only a fragment of its pathway. Arrows are two-way because the pipeline did not curate directions.

1. 10-Formyltetrahydrofolate:L-methionyl-tRNA N-formyltransferase, EC 2.1.2.9
   (6S)-5,6,7,8-tetrahydrofolate + N-formylmethionyl-tRNA(fMet) ⇌ 10-formyltetrahydrofolate(2-) + Met-tRNA(Met)  (intracellular)
   Genes: Deima_0648
   KEGG R03940

2. L-Methionine:tRNAMet ligase (AMP-forming), EC 6.1.1.10
   H(+) + diphosphate(3-) + AMP + Met-tRNA(Met) ⇌ ATP + L-methionine zwitterion + tRNA(Met)  (intracellular)
   Genes: Deima_2102 or MetaCyc_GHZG_2152_MONOMER
   KEGG R03659

3. L-Cysteine:tRNA(Cys) ligase (AMP-forming), EC 6.1.1.16
   H(+) + ATP + L-cysteine zwitterion + tRNA(Cys) ⇌ diphosphate(3-) + AMP + L-cysteinyl-tRNA(Cys)  (intracellular)
   Genes: Deima_1462 or MetaCyc_GHZG_1506_MONOMER
   KEGG R03650

4. L-glutamate:tRNA(Glu) ligase (AMP-forming), EC 6.1.1.17, 6.1.1.24
   ATP + L-glutamate + tRNA(Glu) ⇌ diphosphate(3-) + AMP + L-glutamyl-tRNA(Glu)  (intracellular)
   Genes: Deima_1572 or Deima_1851 or MetaCyc_GHZG_1616_MONOMER
   KEGG R05578

5. Glu-tRNA(Gln):L-glutamine amido-ligase(ADP-forming), EC 6.3.5.7
   H2O + ATP + L-glutamine zwitterion + L-glutamyl-tRNA(Glu) ⇌ 2 H(+) + ADP + L-glutamate + Gln-tRNA(Gln) + phosphate  (intracellular)
   Genes: Deima_0044 or Deima_1177 or Deima_2243 or Deima_2522 or MetaCyc_GHZG_45_MONOMER or MetaCyc_GHZG_1212_MONOMER or MetaCyc_GHZG_2575_MONOMER
   KEGG R03905

6. L-Glutamine:tRNA(Gln) ligase (AMP-forming), EC 6.1.1.18
   H(+) + diphosphate(3-) + AMP + Gln-tRNA(Gln) ⇌ ATP + L-glutamine zwitterion + tRNA(Gln)  (intracellular)
   Genes: Deima_0701 or MetaCyc_GHZG_719_MONOMER
   KEGG R03652

7. Asp-tRNA(Asn):L-glutamine amido-ligase (ADP-forming), EC 6.3.5.6
   H2O + ATP + L-glutamine zwitterion + L-aspartyl-tRNA(Asn) ⇌ 2 H(+) + ADP + L-glutamate + Asn-tRNA(Asn) + phosphate  (intracellular)
   Genes: Deima_0044 or Deima_1177 or Deima_2243 or Deima_2522 or MetaCyc_GHZG_1212_MONOMER
   KEGG R04212

8. L-Asparagine:tRNA(Asn) ligase (AMP-forming), EC 6.1.1.22
   H(+) + diphosphate(3-) + AMP + Asn-tRNA(Asn) ⇌ L-asparagine zwitterion + ATP + tRNA(Asn)  (intracellular)
   Genes: Deima_1839 or MetaCyc_GHZG_1885_MONOMER
   KEGG R03648

9. L-Aspartate:tRNAAsp ligase (AMP-forming), EC 6.1.1.-, 6.1.1.23
   ATP + L-aspartate(1-) + tRNA(Asn) ⇌ diphosphate(3-) + AMP + L-aspartyl-tRNA(Asn)  (intracellular)
   Genes: Deima_1686 or MetaCyc_GHZG_1732_MONOMER
   KEGG R03647

10. L-Aspartate:tRNA(Asp) ligase (AMP-forming), EC 6.1.1.12, 6.1.1.23
   ATP + L-aspartate(1-) + tRNA(Asp) ⇌ diphosphate(3-) + AMP + L-aspartyl-tRNA(Asn)  (intracellular)
   Genes: Deima_1827 or Deima_1686 or MetaCyc_GHZG_1732_MONOMER or MetaCyc_GHZG_1873_MONOMER
   KEGG R05577

11. L-Isoleucine:tRNA(Ile) ligase (AMP-forming), EC 6.1.1.5
   H(+) + diphosphate(3-) + AMP + L-isoleucyl-tRNA(Ile) ⇌ L-isoleucine zwitterion + ATP + tRNA(Ile)  (intracellular)
   Genes: Deima_1810 or MetaCyc_GHZG_1856_MONOMER
   KEGG R03656

12. L-Histidine:tRNA(His) ligase (AMP-forming), EC 6.1.1.21
   H(+) + diphosphate(3-) + AMP + L-histidyl-tRNA(His) ⇌ L-histidine zwitterion + ATP + tRNA(His)  (intracellular)
   Genes: Deima_1828 or MetaCyc_GHZG_1874_MONOMER
   KEGG R03655

13. L-Phenylalanine:tRNA(Ala) ligase (AMP-forming), EC 6.1.1.20
   H(+) + diphosphate(3-) + AMP + L-phenylalanyl-tRNA(Phe) ⇌ ATP + tRNA(Phe) + L-phenylalanine  (intracellular)
   Genes: Deima_3290 or Deima_3291 or MetaCyc_GHZG_3354_MONOMER or MetaCyc_GHZG_3355_MONOMER
   KEGG R03660

14. L-Arginine:tRNA(Arg) ligase (AMP-forming), EC 6.1.1.19
   2 H(+) + diphosphate(3-) + AMP + Arg-tRNA(Arg) ⇌ ATP + L-argininium(1+) + tRNA(Arg)  (intracellular)
   Genes: Deima_1942 or MetaCyc_GHZG_1988_MONOMER
   KEGG R03646

15. glycine:tRNA(Gly) ligase (AMP-forming), EC 6.1.1.14
   H(+) + diphosphate(3-) + AMP + glycyl-tRNA(Gly) ⇌ glycine + ATP + tRNA(Gly)  (intracellular)
   Genes: Deima_2128 or MetaCyc_GHZG_2179_MONOMER
   KEGG R03654

16. L-Serine:tRNA(Ser) ligase (AMP-forming), EC 6.1.1.11
   H(+) + diphosphate(3-) + AMP + L-seryl-tRNA(Ser) ⇌ ATP + L-serine + tRNA(Ser)  (intracellular)
   Genes: Deima_2523 or MetaCyc_GHZG_2576_MONOMER
   KEGG R03662

17. L-serine:tRNASec ligase (AMP-forming), EC 6.1.1.11
   H(+) + ATP + L-serine + tRNA(Sec) ⇌ diphosphate(3-) + AMP + L-seryl-tRNA(Sec)  (intracellular)
   Genes: Deima_2523 or MetaCyc_GHZG_2576_MONOMER
   KEGG R08218

18. L-Valine:tRNAVal ligase (AMP-forming), EC 6.1.1.9
   H(+) + diphosphate(3-) + AMP + L-valyl-tRNA(Val) ⇌ L-valine zwitterion + ATP + tRNA(Val)  (intracellular)
   Genes: Deima_2178 or MetaCyc_GHZG_2230_MONOMER
   KEGG R03665

19. L-Alanine:tRNA(Ala) ligase (AMP-forming), EC 6.1.1.7
   H(+) + diphosphate(3-) + AMP + Ala-tRNA(Ala) ⇌ ATP + L-alanine zwitterion + tRNA(Ala)  (intracellular)
   Genes: Deima_3045 or MetaCyc_GHZG_2667_MONOMER or MetaCyc_GHZG_3104_MONOMER
   KEGG R03038

20. L-Lysine:tRNALys ligase (AMP-forming), EC 6.1.1.6
   H(+) + ATP + L-lysinium(1+) + MNXM95609 ⇌ diphosphate(3-) + AMP + L-lysyl-tRNA(Lys)  (intracellular)
   Genes: Deima_2464 or MetaCyc_GHZG_2517_MONOMER
   KEGG R03658

21. L-Leucine:tRNA(Leu) ligase (AMP-forming), EC 6.1.1.4
   H(+) + diphosphate(3-) + AMP + Leu-tRNA(Leu) ⇌ L-leucine zwitterion + ATP + tRNA(Leu)  (intracellular)
   Genes: Deima_1796 or MetaCyc_GHZG_1842_MONOMER
   KEGG R03657

22. L-Threonine:tRNA(Thr) ligase (AMP-forming), EC 6.1.1.3
   H(+) + diphosphate(3-) + AMP + L-threonyl-tRNA(Thr) ⇌ L-threonine zwitterion + ATP + tRNA(Thr)  (intracellular)
   Genes: Deima_0862 or MetaCyc_GHZG_891_MONOMER
   KEGG R03663

23. L-Tryptophan -tRNA(Trp) ligase (AMP-forming), EC 6.1.1.2
   H(+) + diphosphate(3-) + AMP + L-tryptophyl-tRNA(Trp) ⇌ ATP + tRNA(Trp) + L-tryptophan zwitterion  (intracellular)
   Genes: Deima_1341 or Deima_2652 or MetaCyc_GHZG_1383_MONOMER or MetaCyc_GHZG_2707_MONOMER
   KEGG R03664

24. L-Tyrosine:tRNA(Tyr) ligase (AMP-forming), EC 6.1.1.1
   H(+) + diphosphate(3-) + AMP + L-tyrosyl-tRNA(Tyr) ⇌ ATP + L-tyrosine zwitterion + tRNA(Tyr)  (intracellular)
   Genes: Deima_0005 or MetaCyc_GHZG_5_MONOMER
   KEGG R02918

25. L-proline:tRNA(Pro) ligase (AMP-forming), EC 6.1.1.15
   H(+) + diphosphate(3-) + AMP + L-prolyl-tRNA(Pro) ⇌ L-proline + ATP + tRNA(Pro)  (intracellular)
   Genes: Deima_2681 or Deima_2721 or MetaCyc_GHZG_2736_MONOMER or MetaCyc_GHZG_2777_MONOMER
   KEGG R03661

26. L-Glutamate:tRNA(Gln) ligase (AMP-forming), EC 6.1.1.24
   H(+) + ATP + tRNA(Gln) + L-glutamate ⇌ diphosphate(3-) + AMP + L-glutamyl-tRNA(Glu)  (intracellular)
   Genes: MetaCyc_GHZG_1616_MONOMER
   KEGG R03651

Genes: Deima_0648, Deima_1572, Deima_1851, MetaCyc_GHZG_1616_MONOMER, Deima_1810, MetaCyc_GHZG_1856_MONOMER, Deima_1839, MetaCyc_GHZG_1885_MONOMER, Deima_1828, MetaCyc_GHZG_1874_MONOMER, Deima_3290, Deima_3291, MetaCyc_GHZG_3354_MONOMER, MetaCyc_GHZG_3355_MONOMER, Deima_1942, MetaCyc_GHZG_1988_MONOMER, Deima_0701, MetaCyc_GHZG_719_MONOMER, Deima_1462, MetaCyc_GHZG_1506_MONOMER, Deima_2128, MetaCyc_GHZG_2179_MONOMER, Deima_1827, Deima_1686, MetaCyc_GHZG_1732_MONOMER, MetaCyc_GHZG_1873_MONOMER, Deima_2523, MetaCyc_GHZG_2576_MONOMER, Deima_2102, MetaCyc_GHZG_2152_MONOMER, Deima_2178, MetaCyc_GHZG_2230_MONOMER, Deima_3045, MetaCyc_GHZG_2667_MONOMER, MetaCyc_GHZG_3104_MONOMER, Deima_2464, MetaCyc_GHZG_2517_MONOMER, Deima_1796, MetaCyc_GHZG_1842_MONOMER, Deima_0862, MetaCyc_GHZG_891_MONOMER, Deima_1341, Deima_2652, MetaCyc_GHZG_1383_MONOMER, MetaCyc_GHZG_2707_MONOMER, Deima_0005, MetaCyc_GHZG_5_MONOMER, Deima_2681, Deima_2721, MetaCyc_GHZG_2736_MONOMER, MetaCyc_GHZG_2777_MONOMER, Deima_0044, Deima_1177, Deima_2243, Deima_2522, MetaCyc_GHZG_45_MONOMER, MetaCyc_GHZG_1212_MONOMER, MetaCyc_GHZG_2575_MONOMER